Transport, periplasmatic in Salmonella enterica subsp enterica serovar Paratyphi A str JX05 19 (part 1 of 2)
Subsystem of AGORA2 Salmonella enterica subsp enterica serovar Paratyphi A str JX05 19, a genome-scale metabolic model of Salmonella enterica subsp enterica serovar Paratyphi A str JX05 19, version 2.01. It holds 409 reactions.

reaction | equation | compartment | EC | gene rule | PMID
(S)-propane-1,2-diol diffusion extracellular to periplasm | (S)-propane-1,2-diol [extracellular space] ⇌ (S)-propane-1,2-diol [periplasm] | several | - | - | -
S-Propane-1,2-diol facilitated transport, periplasmatic | (S)-propane-1,2-diol [periplasm] ⇌ (S)-propane-1,2-diol [cytosol] | several | - | - | -
1,5-Diaminopentane diffusion extracellular to periplasm | 1,5-Diaminopentane [extracellular space] ⇌ 1,5-Diaminopentane [periplasm] | several | - | - | -
Lysine/Cadaverine antiporter, periplasmatic | 1,5-Diaminopentane [cytosol] + H+ [periplasm] + L-lysine [periplasm] ⇌ 1,5-Diaminopentane [periplasm] + H+ [cytosol] + L-lysine [cytosol] | several | - | - | -
L-lysine reversible transport via proton symport, periplasmatic | H+ [periplasm] + L-lysine [periplasm] ⇌ H+ [cytosol] + L-lysine [cytosol] | several | - | - | -
L-lysine transport out via proton antiport (cytoplasm to extracellular), periplasmatic | H+ [periplasm] + L-lysine [cytosol] → H+ [cytosol] + L-lysine [periplasm] | several | - | - | -
L-lysine diffusion extracellular to periplasm | L-lysine [extracellular space] ⇌ L-lysine [periplasm] | several | - | - | -
1,5-Diaminopentane (cadaverine) export, periplasmatic | 1,5-Diaminopentane [cytosol] → 1,5-Diaminopentane [periplasm] | several | - | - | -
2-Dehydro-3-deoxy-D-gluconate diffusion extracellular to periplasm | 2-Dehydro-3-deoxy-D-gluconate [extracellular space] ⇌ 2-Dehydro-3-deoxy-D-gluconate [periplasm] | several | - | - | -
2-dehydro-3-deoxy-D-gluconate transport via proton symport, reversible, periplasmatic | 2-Dehydro-3-deoxy-D-gluconate [periplasm] + H+ [periplasm] ⇌ 2-Dehydro-3-deoxy-D-gluconate [cytosol] + H+ [cytosol] | several | - | - | -
2-Demethylmenaquinone 8 diffusion extracellular to periplasm | 2-Demethylmenaquinone 8 [extracellular space] ⇌ 2-Demethylmenaquinone 8 [periplasm] | several | - | - | -
2-Demethylmenaquinone 8 uptake via ABC transporter, periplasmatic | 2-Demethylmenaquinone 8 [periplasm] + ATP [cytosol] + H2O [cytosol] → 2-Demethylmenaquinone 8 [cytosol] + ADP [cytosol] + H+ [cytosol] + phosphate [cytosol] | several | - | - | -
(3,4-dihydroxyphenyl)acetate diffusion extracellular to periplasm | (3,4-dihydroxyphenyl)acetate [extracellular space] ⇌ (3,4-dihydroxyphenyl)acetate [periplasm] | several | - | - | -
(3,4-dihydroxyphenyl)acetate transport in via proton symport reversible, periplasmatic | (3,4-dihydroxyphenyl)acetate [periplasm] + H+ [periplasm] ⇌ (3,4-dihydroxyphenyl)acetate [cytosol] + H+ [cytosol] | several | - | - | -
L-dopa diffusion extracellular to periplasm | L-dopa [extracellular space] ⇌ L-dopa [periplasm] | several | - | - | -
L-Dopa/Dopamine antiport, periplasmatic | L-dopa [periplasm] + Dopamine [cytosol] ⇌ L-dopa [cytosol] + Dopamine [periplasm] | several | - | - | -
Dopamine diffusion extracellular to periplasm | Dopamine [extracellular space] ⇌ Dopamine [periplasm] | several | - | - | -
3-Hydroxyphenylacetate diffusion extracellular to periplasm | 3-Hydroxyphenylacetate [extracellular space] ⇌ 3-Hydroxyphenylacetate [periplasm] | several | - | - | -
3-Hydroxyphenylacetate transport in via proton symport reversible, periplasmatic | 3-Hydroxyphenylacetate [periplasm] + H+ [periplasm] ⇌ 3-Hydroxyphenylacetate [cytosol] + H+ [cytosol] | several | - | - | -
4-Aminobutanoate diffusion extracellular to periplasm | 4-Aminobutanoate [extracellular space] ⇌ 4-Aminobutanoate [periplasm] | several | - | - | -
Transport of 4-Aminobutyrate  via Proton Symport, Reversible, periplasmatic | 4-Aminobutanoate [periplasm] + H+ [periplasm] ⇌ 4-Aminobutanoate [cytosol] + H+ [cytosol] | several | - | - | -
5-aminosalicylic acid (Mesalamine) diffusion extracellular to periplasm | 5-Aminosalicylic Acid (Mesalamine) [extracellular space] ⇌ 5-Aminosalicylic Acid (Mesalamine) [periplasm] | several | - | - | -
5-aminosalicylic acid permease, periplasmatic | 5-Aminosalicylic Acid (Mesalamine) [periplasm] ⇌ 5-Aminosalicylic Acid (Mesalamine) [cytosol] | several | - | - | -
5-Fluorouracil diffusion extracellular to periplasm | 5-Fluorouracil [extracellular space] ⇌ 5-Fluorouracil [periplasm] | several | - | - | -
5-Fluorouracil transport via Faciliated Diffusion, periplasmatic | 5-Fluorouracil [periplasm] ⇌ 5-Fluorouracil [cytosol] | several | - | - | -
7-Aminoclonazepam diffusion extracellular to periplasm | 7-Aminoclonazepam [extracellular space] ⇌ 7-Aminoclonazepam [periplasm] | several | - | - | -
N-Acetyl-5-Aminosalicylic Acid permease, periplasmatic | N-Acetyl-5-Aminosalicylic Acid [cytosol] ⇌ N-Acetyl-5-Aminosalicylic Acid [periplasm] | several | - | - | -
N-Acetyl-5-Aminosalicylic Acid diffusion extracellular to periplasm | N-Acetyl-5-Aminosalicylic Acid [extracellular space] ⇌ N-Acetyl-5-Aminosalicylic Acid [periplasm] | several | - | - | -
acetaldehyde diffusion extracellular to periplasm | Acetaldehyde [extracellular space] ⇌ Acetaldehyde [periplasm] | several | - | - | -
Acetaldehyde Reversible Transport, periplasmatic | Acetaldehyde [periplasm] ⇌ Acetaldehyde [cytosol] | several | - | - | -
N-acetyl-D-glucosamine diffusion extracellular to periplasm | N-acetyl-D-glucosamine [extracellular space] ⇌ N-acetyl-D-glucosamine [periplasm] | several | - | - | -
N-acetylglucosamine transport via proton symport irreversible, periplasmatic | N-acetyl-D-glucosamine [periplasm] + H+ [periplasm] → N-acetyl-D-glucosamine [cytosol] + H+ [cytosol] | several | - | - | -
N-Acetyl-D-glucosamine transport via PEP:Pyr PTS, periplasmatic | N-acetyl-D-glucosamine [periplasm] + Phosphoenolpyruvate [cytosol] → N-acetyl-D-glucosamine 6-phosphate(2-) [cytosol] + Pyruvate [cytosol] | several | - | - | -
Transport of Pyruvate Reversible via Proton Symport, periplasmatic | H+ [periplasm] + Pyruvate [periplasm] ⇌ H+ [cytosol] + Pyruvate [cytosol] | several | - | - | -
N-Acetylisoniazid permease, periplasmatic | N-Acetylisoniazid [cytosol] ⇌ N-Acetylisoniazid [periplasm] | several | - | - | -
N-Acetylisoniazid diffusion extracellular to periplasm | N-Acetylisoniazid [extracellular space] ⇌ N-Acetylisoniazid [periplasm] | several | - | - | -
N-acetylneuraminate diffusion extracellular to periplasm | N-acetylneuraminate [extracellular space] ⇌ N-acetylneuraminate [periplasm] | several | - | - | -
N-acetylneuraminic acid uptake via ABC transporter, periplasmatic | N-acetylneuraminate [periplasm] + ATP [cytosol] + H2O [cytosol] → N-acetylneuraminate [cytosol] + ADP [cytosol] + H+ [cytosol] + phosphate [cytosol] | several | - | - | -
acetate diffusion extracellular to periplasm | Acetate [extracellular space] ⇌ Acetate [periplasm] | several | - | - | -
acetate transporter, periplasmatic | Acetate [periplasm] ⇌ Acetate [cytosol] | several | - | - | -
Adenine diffusion extracellular to periplasm | Adenine [extracellular space] ⇌ Adenine [periplasm] | several | - | - | -
Adenosine diffusion extracellular to periplasm | Adenosine [extracellular space] ⇌ Adenosine [periplasm] | several | - | - | -
Adenosine Transport Cnt3, periplasmatic | Adenosine [periplasm] + H+ [periplasm] ⇌ Adenosine [cytosol] + H+ [cytosol] | several | - | - | -
Adenosylcobalamin diffusion extracellular to periplasm | Adenosylcobalamin [extracellular space] ⇌ Adenosylcobalamin [periplasm] | several | - | - | -
Adenosylcobalamin transport via ABC system, periplasmatic | Adenosylcobalamin [periplasm] + ATP [cytosol] + H2O [cytosol] → Adenosylcobalamin [cytosol] + ADP [cytosol] + H+ [cytosol] + phosphate [cytosol] | several | - | - | -
Release of B12 by SIMPle Diffusion, periplasmatic | Adenosylcobalamin [cytosol] → Adenosylcobalamin [periplasm] | several | - | - | -
2-Oxoglutarate diffusion extracellular to periplasm | 2-Oxoglutarate [extracellular space] ⇌ 2-Oxoglutarate [periplasm] | several | - | - | -
2-oxoglutarate reversible transport via symport, periplasmatic | 2-Oxoglutarate [periplasm] + H+ [periplasm] ⇌ 2-Oxoglutarate [cytosol] + H+ [cytosol] | several | - | - | -
L-alanyl-L-aspartate diffusion extracellular to periplasm | L-alanyl-L-aspartate [extracellular space] ⇌ L-alanyl-L-aspartate [periplasm] | several | - | - | -
L-alanyl-L-aspartate transport via ABC system, periplasmatic | L-alanyl-L-aspartate [periplasm] + ATP [cytosol] + H2O [cytosol] → ADP [cytosol] + L-alanyl-L-aspartate [cytosol] + H+ [cytosol] + phosphate [cytosol] | several | - | - | -
L-alanyl-L-glutamine diffusion extracellular to periplasm | L-alanyl-L-glutamine [extracellular space] ⇌ L-alanyl-L-glutamine [periplasm] | several | - | - | -
L-alanyl-L-glutamine transport via ABC system, periplasmatic | L-alanyl-L-glutamine [periplasm] + ATP [cytosol] + H2O [cytosol] → ADP [cytosol] + L-alanyl-L-glutamine [cytosol] + H+ [cytosol] + phosphate [cytosol] | several | - | - | -
L-alanyl-L-glutamate diffusion extracellular to periplasm | L-alanyl-L-glutamate [extracellular space] ⇌ L-alanyl-L-glutamate [periplasm] | several | - | - | -
L-alanyl-L-glutamate transport via ABC system, periplasmatic | L-alanyl-L-glutamate [periplasm] + ATP [cytosol] + H2O [cytosol] → ADP [cytosol] + L-alanyl-L-glutamate [cytosol] + H+ [cytosol] + phosphate [cytosol] | several | - | - | -
L-alanylglycine diffusion extracellular to periplasm | L-alanylglycine [extracellular space] ⇌ L-alanylglycine [periplasm] | several | - | - | -
L-alanylglycine transport via ABC system, periplasmatic | L-alanylglycine [periplasm] + ATP [cytosol] + H2O [cytosol] → ADP [cytosol] + L-alanylglycine [cytosol] + H+ [cytosol] + phosphate [cytosol] | several | - | - | -
L-alanyl-L-histidine diffusion extracellular to periplasm | L-alanyl-L-histidine [extracellular space] ⇌ L-alanyl-L-histidine [periplasm] | several | - | - | -
L-alanyl-L-histidine transport via ABC system, periplasmatic | L-alanyl-L-histidine [periplasm] + ATP [cytosol] + H2O [cytosol] → ADP [cytosol] + L-alanyl-L-histidine [cytosol] + H+ [cytosol] + phosphate [cytosol] | several | - | - | -
L-alanyl-L-leucine diffusion extracellular to periplasm | L-alanyl-L-leucine [extracellular space] ⇌ L-alanyl-L-leucine [periplasm] | several | - | - | -
L-alanyl-L-leucine transport via ABC system, periplasmatic | L-alanyl-L-leucine [periplasm] + ATP [cytosol] + H2O [cytosol] → ADP [cytosol] + L-alanyl-L-leucine [cytosol] + H+ [cytosol] + phosphate [cytosol] | several | - | - | -
L-alanyl-L-threonine diffusion extracellular to periplasm | L-alanyl-L-threonine [extracellular space] ⇌ L-alanyl-L-threonine [periplasm] | several | - | - | -
L-alanyl-L-threonine transport via ABC system, periplasmatic | L-alanyl-L-threonine [periplasm] + ATP [cytosol] + H2O [cytosol] → ADP [cytosol] + L-alanyl-L-threonine [cytosol] + H+ [cytosol] + phosphate [cytosol] | several | - | - | -
D-alanine diffusion extracellular to periplasm | D-alanine [extracellular space] ⇌ D-alanine [periplasm] | several | - | - | -
D-Alanine Transport via Proton Symport, periplasmatic | D-alanine [periplasm] + H+ [periplasm] ⇌ D-alanine [cytosol] + H+ [cytosol] | several | - | - | -
L-alanine diffusion extracellular to periplasm | L-alanine [extracellular space] ⇌ L-alanine [periplasm] | several | - | - | -
Transport of Alanine via Pat4, periplasmatic | L-alanine [periplasm] ⇌ L-alanine [cytosol] | several | - | - | -
L-alanine transport in via proton symport, periplasmatic | L-alanine [periplasm] + H+ [periplasm] → L-alanine [cytosol] + H+ [cytosol] | several | - | - | -
7-Amino Nitrozepam diffusion extracellular to periplasm | 7-Amino Nitrozepam [extracellular space] ⇌ 7-Amino Nitrozepam [periplasm] | several | - | - | -
L-arabinose diffusion extracellular to periplasm | L-arabinose [extracellular space] ⇌ L-arabinose [periplasm] | several | - | - | -
L-arabinose transport via ABC system, periplasmatic | L-arabinose [periplasm] + ATP [cytosol] + H2O [cytosol] → ADP [cytosol] + L-arabinose [cytosol] + H+ [cytosol] + phosphate [cytosol] | several | 3.6.3.17 | - | -
Arbutin diffusion extracellular to periplasm | Arbutin [extracellular space] ⇌ Arbutin [periplasm] | several | - | - | -
arbutin transport via PEP:Pyr PTS, periplasmatic | Arbutin [periplasm] + Phosphoenolpyruvate [cytosol] → Arbutin 6-phosphate [cytosol] + Pyruvate [cytosol] | several | - | - | -
L-arginine diffusion extracellular to periplasm | L-arginine [extracellular space] ⇌ L-arginine [periplasm] | several | - | - | -
Y+Lat2 Utilized Transport, periplasmatic | L-arginine [periplasm] + Ornithine [cytosol] ⇌ L-arginine [cytosol] + Ornithine [periplasm] | several | - | - | -
ornithine transport via ABC system, periplasmatic | ATP [cytosol] + H2O [cytosol] + Ornithine [periplasm] → ADP [cytosol] + H+ [cytosol] + Ornithine [cytosol] + phosphate [cytosol] | several | 3.6.3.21 | - | -
orntithine reversible transport in via proton symport, periplasmatic | H+ [periplasm] + Ornithine [periplasm] ⇌ H+ [cytosol] + Ornithine [cytosol] | several | - | - | -
putrescine/ornithine antiporter, periplasmatic | Ornithine [cytosol] + Putrescine [periplasm] ⇌ Ornithine [periplasm] + Putrescine [cytosol] | several | - | - | -
Ornithine diffusion extracellular to periplasm | Ornithine [extracellular space] ⇌ Ornithine [periplasm] | several | - | - | -
L-aspartate diffusion extracellular to periplasm | L-aspartate [extracellular space] ⇌ L-aspartate [periplasm] | several | - | - | -
L-aspartate transport via ABC system, periplasmatic | L-aspartate [periplasm] + ATP [cytosol] + H2O [cytosol] → ADP [cytosol] + L-aspartate [cytosol] + H+ [cytosol] + phosphate [cytosol] | several | 3.6.3.21 | - | -
Aspartate transport via proton symport (2 H) irreversible, periplasmatic | L-aspartate [periplasm] + 2 H+ [periplasm] → L-aspartate [cytosol] + 2 H+ [cytosol] | several | - | - | -
L-asparate transport via proton symport (3 H), periplasmatic | L-aspartate [periplasm] + 3 H+ [periplasm] → L-aspartate [cytosol] + 3 H+ [cytosol] | several | - | - | -
Benzamide transport via proton symport, periplasm | Benzamide [periplasm] + H+ [periplasm] ⇌ Benzamide [cytosol] + H+ [cytosol] | several | - | - | -
beta-glucuronidase reaction product export Benzoate, periplasmatic | benzoate [cytosol] → benzoate [periplasm] | several | - | - | -
benzoate diffusion extracellular to periplasm | benzoate [extracellular space] ⇌ benzoate [periplasm] | several | - | - | -
calcium(2+) diffusion extracellular to periplasm | calcium(2+) [extracellular space] ⇌ calcium(2+) [periplasm] | several | 3.6.3.8 | - | -
Calcium transport via proton antiport, irreversible, periplasmatic | calcium(2+) [periplasm] + H+ [cytosol] → calcium(2+) [cytosol] + H+ [periplasm] | several | - | - | -
Cob(I)alamin diffusion extracellular to periplasm | Cob(I)alamin [extracellular space] ⇌ Cob(I)alamin [periplasm] | several | - | - | -
Cob(1)alamin transport via ABC system, periplasmatic | ATP [cytosol] + Cob(I)alamin [periplasm] + H2O [cytosol] → ADP [cytosol] + Cob(I)alamin [cytosol] + H+ [cytosol] + phosphate [cytosol] | several | 3.6.3.33 | - | -
Cobalamin secretion, periplasmatic | Cob(I)alamin [cytosol] → Cob(I)alamin [periplasm] | several | - | - | -
Cob(II)alamin diffusion extracellular to periplasm | Cob(II)alamin [extracellular space] ⇌ Cob(II)alamin [periplasm] | several | - | - | -
Cob(II)alamin transport via ABC system, periplasmatic | ATP [cytosol] + Cob(II)alamin [periplasm] + H2O [cytosol] → ADP [cytosol] + Cob(II)alamin [cytosol] + H+ [cytosol] + phosphate [cytosol] | several | - | - | -
cadmium transport out via ABC system, periplasmatic | ATP [cytosol] + Cadmium [cytosol] + H2O [cytosol] → ADP [cytosol] + Cadmium [periplasm] + H+ [cytosol] + phosphate [cytosol] | several | - | - | -
Cadmium diffusion extracellular to periplasm | Cadmium [extracellular space] ⇌ Cadmium [periplasm] | several | - | - | -
L-cysteinylglycine diffusion extracellular to periplasm | L-cysteinylglycine [extracellular space] ⇌ L-cysteinylglycine [periplasm] | several | - | - | -
L-cysteinylglycine transport via ABC system, periplasmatic | ATP [cytosol] + L-cysteinylglycine [periplasm] + H2O [cytosol] → ADP [cytosol] + L-cysteinylglycine [cytosol] + H+ [cytosol] + phosphate [cytosol] | several | - | - | -
Chloramphenicol diffusion extracellular to periplasm | Chloramphenicol [extracellular space] ⇌ Chloramphenicol [periplasm] | several | - | - | -
Citrate diffusion extracellular to periplasm | Citrate [extracellular space] ⇌ Citrate [periplasm] | several | - | - | -
citrate transport in via proton symport, periplasmatic | Citrate [periplasm] + H+ [periplasm] → Citrate [cytosol] + H+ [cytosol] | several | - | - | -
Citrate transport via succinate antiport, periplasmatic | Citrate [periplasm] + Succinate [cytosol] ⇌ Citrate [cytosol] + Succinate [periplasm] | several | - | - | -
succinate transport via proton symport (2 H), periplasmatic | 2 H+ [periplasm] + Succinate [periplasm] → 2 H+ [cytosol] + Succinate [cytosol] | several | - | - | -
Succinate transport via diffusion, periplasmatic | Succinate [cytosol] ⇌ Succinate [periplasm] | several | - | - | -
Succintate transport via proton symport (3 H), periplasmatic | 3 H+ [periplasm] + Succinate [periplasm] → 3 H+ [cytosol] + Succinate [cytosol] | several | - | - | -
Succinate diffusion extracellular to periplasm | Succinate [extracellular space] ⇌ Succinate [periplasm] | several | - | - | -
Chloride diffusion extracellular to periplasm | Chloride [extracellular space] ⇌ Chloride [periplasm] | several | - | - | -
Major Facilitator(MFS) TCDB:2.A.1.14.6, periplasmatic | Chloride [periplasm] ⇌ Chloride [cytosol] | several | - | - | -
carbon dioxide diffusion extracellular to periplasm | CO2 [extracellular space] ⇌ CO2 [periplasm] | several | - | - | -
CO2 Transporter via Diffusion, periplasmatic | CO2 [periplasm] ⇌ CO2 [cytosol] | several | - | - | -
Co2+ diffusion extracellular to periplasm | Co2+ [extracellular space] ⇌ Co2+ [periplasm] | several | - | - | -
cobalt transport in/out via permease (no H+), periplasmatic | Co2+ [cytosol] ⇌ Co2+ [periplasm] | several | - | - | -
L-Carnitine diffusion extracellular to periplasm | L-Carnitine [extracellular space] ⇌ L-Carnitine [periplasm] | several | - | - | -
Carnitine/butyrobetaine antiporter, periplasmatic | L-Carnitine [periplasm] + gamma-butyrobetaine [cytosol] ⇌ L-Carnitine [cytosol] + gamma-butyrobetaine [periplasm] | several | - | - | -
gamma-butyrobetaine diffusion extracellular to periplasm | gamma-butyrobetaine [extracellular space] ⇌ gamma-butyrobetaine [periplasm] | several | - | - | -
cytosine diffusion extracellular to periplasm | cytosine [extracellular space] ⇌ cytosine [periplasm] | several | - | - | -
cytosine transport in via proton symport, periplasmatic | cytosine [periplasm] + H+ [periplasm] → cytosine [cytosol] + H+ [cytosol] | several | - | - | -
crotonobetaine diffusion extracellular to periplasm | crotonobetaine [extracellular space] ⇌ crotonobetaine [periplasm] | several | - | - | -
Crotonobetaine transport, periplasmatic | crotonobetaine [cytosol] → crotonobetaine [periplasm] | several | - | - | -
Cu2+ diffusion extracellular to periplasm | Cu2+ [extracellular space] ⇌ Cu2+ [periplasm] | several | - | - | -
Copper transport via ABC system, periplasmatic | ATP [cytosol] + Cu2+ [periplasm] + H2O [cytosol] → ADP [cytosol] + Cu2+ [cytosol] + H+ [cytosol] + phosphate [cytosol] | several | - | - | -
Copper export via ATPase, periplasmatic | ATP [cytosol] + Cu2+ [cytosol] + H2O [cytosol] → ADP [cytosol] + Cu2+ [periplasm] + H+ [cytosol] + phosphate [cytosol] | several | - | - | -
L-cysteine diffusion extracellular to periplasm | L-cysteine [extracellular space] ⇌ L-cysteine [periplasm] | several | - | - | -
L-cysteine reversible transport via proton symport, periplasmatic | L-cysteine [periplasm] + H+ [periplasm] ⇌ L-cysteine [cytosol] + H+ [cytosol] | several | - | - | -
Cytidine diffusion extracellular to periplasm | Cytidine [extracellular space] ⇌ Cytidine [periplasm] | several | - | - | -
Cytidine Transport in via Proton Symport, Reversible, periplasmatic | Cytidine [periplasm] + H+ [periplasm] ⇌ Cytidine [cytosol] + H+ [cytosol] | several | - | - | -
Clonazepam diffusion extracellular to periplasm | Clonazepam [extracellular space] ⇌ Clonazepam [periplasm] | several | - | - | -
2-deoxyadenosine diffusion extracellular to periplasm | 2-deoxyadenosine [extracellular space] ⇌ 2-deoxyadenosine [periplasm] | several | - | - | -
deoxyadenosine transport in via proton symport reversible, periplasmatic | 2-deoxyadenosine [periplasm] + H+ [periplasm] ⇌ 2-deoxyadenosine [cytosol] + H+ [cytosol] | several | - | - | -
Deoxycytidine diffusion extracellular to periplasm | Deoxycytidine [extracellular space] ⇌ Deoxycytidine [periplasm] | several | - | - | -
deoxycytidine transport in via proton symport reversible, periplasmatic | Deoxycytidine [periplasm] + H+ [periplasm] ⇌ Deoxycytidine [cytosol] + H+ [cytosol] | several | - | - | -
Gemcitabine diffusion extracellular to periplasm | Gemcitabine [extracellular space] ⇌ Gemcitabine [periplasm] | several | - | - | -
Cytidine Deaminase (Gemcitabine), periplasmatic | Gemcitabine + H2O + H+ → 2,2-Difluorodeoxyuridine + Ammonium | periplasm | - | - | -
2,2-Difluorodeoxyuridine diffusion extracellular to periplasm | 2,2-Difluorodeoxyuridine [extracellular space] ⇌ 2,2-Difluorodeoxyuridine [periplasm] | several | - | - | -
Deoxyguanosine diffusion extracellular to periplasm | Deoxyguanosine [extracellular space] ⇌ Deoxyguanosine [periplasm] | several | - | - | -
deoxyguanosine transport in via proton symport, periplasmatic | Deoxyguanosine [periplasm] + H+ [periplasm] → Deoxyguanosine [cytosol] + H+ [cytosol] | several | - | - | -
5,6-Dihydro-5-fluorouracil diffusion extracellular to periplasm | 5,6-Dihydro-5-fluorouracil [extracellular space] ⇌ 5,6-Dihydro-5-fluorouracil [periplasm] | several | - | - | -
5,6-Dihydro 5-Fluoro Uracil Transport via Faciliated Diffusion, periplasmatic | 5,6-Dihydro-5-fluorouracil [periplasm] ⇌ 5,6-Dihydro-5-fluorouracil [cytosol] | several | - | - | -
Deoxyinosine diffusion extracellular to periplasm | Deoxyinosine [extracellular space] ⇌ Deoxyinosine [periplasm] | several | - | - | -
deoxyinosine transport in via proton symport, periplasmatic | Deoxyinosine [periplasm] + H+ [periplasm] → Deoxyinosine [cytosol] + H+ [cytosol] | several | - | - | -
Dimethyl sulfoxide diffusion extracellular to periplasm | Dimethyl sulfoxide [extracellular space] ⇌ Dimethyl sulfoxide [periplasm] | several | - | - | -
Dimethyl sulfide diffusion extracellular to periplasm | Dimethyl sulfide [extracellular space] ⇌ Dimethyl sulfide [periplasm] | several | - | - | -
2-deoxy-D-ribose diffusion extracellular to periplasm | 2-deoxy-D-ribose [extracellular space] ⇌ 2-deoxy-D-ribose [periplasm] | several | - | - | -
Deoxyribose transport via ABC system, periplasmatic | ATP [cytosol] + 2-deoxy-D-ribose [periplasm] + H2O [cytosol] → ADP [cytosol] + 2-deoxy-D-ribose [cytosol] + H+ [cytosol] + phosphate [cytosol] | several | - | - | -
Deoxyuridine diffusion extracellular to periplasm | Deoxyuridine [extracellular space] ⇌ Deoxyuridine [periplasm] | several | - | - | -
deoxyuridine transport in via proton symport, periplasmatic | Deoxyuridine [periplasm] + H+ [periplasm] → Deoxyuridine [cytosol] + H+ [cytosol] | several | - | - | -
etha[c] diffusion extracellular to periplasm | Ethanolamine [extracellular space] ⇌ Ethanolamine [periplasm] | several | - | - | -
Ethanolamine transport in via proton symport, periplasmatic | Ethanolamine [periplasm] + H+ [periplasm] → Ethanolamine [cytosol] + H+ [cytosol] | several | - | - | -
ethanol diffusion extracellular to periplasm | Ethanol [extracellular space] ⇌ Ethanol [periplasm] | several | - | - | -
ethanol reversible transport via proton symport, periplasmatic | Ethanol [periplasm] + H+ [periplasm] ⇌ Ethanol [cytosol] + H+ [cytosol] | several | - | - | -
5-Fluorocytosine diffusion extracellular to periplasm | 5-Fluorocytosine [extracellular space] ⇌ 5-Fluorocytosine [periplasm] | several | - | - | -
5-fluorocytosine transport via Faciliated Diffusion, periplasmatic | 5-Fluorocytosine [periplasm] ⇌ 5-Fluorocytosine [cytosol] | several | - | - | -
Fe2+ diffusion extracellular to periplasm | Fe2+ [extracellular space] ⇌ Fe2+ [periplasm] | several | - | - | -
iron (II) transport via ABC system, periplasmatic | ATP [cytosol] + Fe2+ [periplasm] + H2O [cytosol] → ADP [cytosol] + Fe2+ [cytosol] + H+ [cytosol] + phosphate [cytosol] | several | - | - | -
Fe3+ diffusion extracellular to periplasm | Fe3+ [extracellular space] ⇌ Fe3+ [periplasm] | several | - | - | -
iron (III) transport via ABC system, periplasmatic | ATP [cytosol] + Fe3+ [periplasm] + H2O [cytosol] → ADP [cytosol] + Fe3+ [cytosol] + H+ [cytosol] + phosphate [cytosol] | several | 3.6.3.30 | - | -
Ferrichrome diffusion extracellular to periplasm | Ferrichrome [extracellular space] ⇌ Ferrichrome [periplasm] | several | - | - | -
Ferrichrome transport via ABC module, periplasmatic | ATP [cytosol] + Ferrichrome [periplasm] + H2O [cytosol] → ADP [cytosol] + Ferrichrome [cytosol] + H+ [cytosol] + phosphate [cytosol] | several | 3.6.3.34 | - | -
Formate diffusion extracellular to periplasm | Formate [extracellular space] ⇌ Formate [periplasm] | several | - | - | -
formate transport via diffusion, periplasmatic | Formate [periplasm] ⇌ Formate [cytosol] | several | - | - | -
D-Fructose diffusion extracellular to periplasm | D-Fructose [extracellular space] ⇌ D-Fructose [periplasm] | several | - | - | -
D-fructose transport via PEP:Pyr PTS, periplasmatic | D-Fructose [periplasm] + Phosphoenolpyruvate [cytosol] → D-Fructose 1-phosphate [cytosol] + Pyruvate [cytosol] | several | - | - | -
L-fucose diffusion extracellular to periplasm | L-fucose [extracellular space] ⇌ L-fucose [periplasm] | several | - | - | -
L-fucose transport via proton symport (2 per proton), periplasmatic | 2 L-fucose [periplasm] + H+ [periplasm] ⇌ 2 L-fucose [cytosol] + H+ [cytosol] | several | - | - | -
Fumarate diffusion extracellular to periplasm | Fumarate [extracellular space] ⇌ Fumarate [periplasm] | several | - | - | -
Fumarate transport via proton symport (2 H), periplasmatic | Fumarate [periplasm] + 2 H+ [periplasm] → Fumarate [cytosol] + 2 H+ [cytosol] | several | - | - | -
fumarate reversible transport via symport, periplasmatic | Fumarate [periplasm] + H+ [periplasm] ⇌ Fumarate [cytosol] + H+ [cytosol] | several | - | - | -
D-Galactonate diffusion extracellular to periplasm | D-Galactonate [extracellular space] ⇌ D-Galactonate [periplasm] | several | - | - | -
D-galactonate transport via proton symport, reversible, periplasmatic | D-Galactonate [periplasm] + H+ [periplasm] ⇌ D-Galactonate [cytosol] + H+ [cytosol] | several | - | - | -
galactitol diffusion extracellular to periplasm | galactitol [extracellular space] ⇌ galactitol [periplasm] | several | - | - | -
Galactitol transport via PEP:Pyr PTS, periplasmatic | galactitol [periplasm] + Phosphoenolpyruvate [cytosol] → Galactitol 1-phosphate [cytosol] + Pyruvate [cytosol] | several | - | - | -
galacturonate transport in via proton symport, periplasmatic | D-Galacturonate [cytosol] + H+ [cytosol] ⇌ D-Galacturonate [periplasm] + H+ [periplasm] | several | - | - | -
D-Galacturonate diffusion extracellular to periplasm | D-Galacturonate [extracellular space] ⇌ D-Galacturonate [periplasm] | several | - | - | -
D-Galactose diffusion extracellular to periplasm | D-Galactose [extracellular space] ⇌ D-Galactose [periplasm] | several | - | - | -
D-galactose transport via ABC system, periplasmatic | ATP [cytosol] + D-Galactose [periplasm] + H2O [cytosol] → ADP [cytosol] + D-Galactose [cytosol] + H+ [cytosol] + phosphate [cytosol] | several | 3.6.3.17 | - | -
D-Galactose Transport via Proton Symport, periplasmatic | D-Galactose [periplasm] + 2 H+ [periplasm] ⇌ D-Galactose [cytosol] + 2 H+ [cytosol] | several | - | - | -
D-Glucosamine diffusion extracellular to periplasm | D-Glucosamine [extracellular space] ⇌ D-Glucosamine [periplasm] | several | - | - | -
D-glucosamine transport via PEP:Pyr PTS, periplasmatic | D-Glucosamine [periplasm] + Phosphoenolpyruvate [cytosol] → D-Glucosamine 6-phosphate [cytosol] + Pyruvate [cytosol] | several | - | - | -
glucosamine transport (proton symport), periplasmatic | D-Glucosamine [periplasm] + H+ [periplasm] ⇌ D-Glucosamine [cytosol] + H+ [cytosol] | several | - | - | -
gamma-butyrobetaine transport, periplasmatic | gamma-butyrobetaine [cytosol] → gamma-butyrobetaine [periplasm] | several | - | - | -
glycolaldehyde diffusion extracellular to periplasm | glycolaldehyde [extracellular space] ⇌ glycolaldehyde [periplasm] | several | - | - | -
Glycoaldehydye reversible transport, periplasmatic | glycolaldehyde [periplasm] ⇌ glycolaldehyde [cytosol] | several | - | - | -
D-gluconate diffusion extracellular to periplasm | D-gluconate [extracellular space] ⇌ D-gluconate [periplasm] | several | - | - | -
D-gluconate transport via proton symport, reversible, periplasmatic | D-gluconate [periplasm] + H+ [periplasm] ⇌ D-gluconate [cytosol] + H+ [cytosol] | several | - | - | -
D-glucuronate diffusion extracellular to periplasm | D-glucuronate [extracellular space] ⇌ D-glucuronate [periplasm] | several | - | - | -
glucuronate transport in via proton symport, periplasmatic | D-glucuronate [periplasm] + H+ [periplasm] ⇌ D-glucuronate [cytosol] + H+ [cytosol] | several | - | - | -
D-glucose diffusion extracellular to periplasm | D-glucose [extracellular space] ⇌ D-glucose [periplasm] | several | - | - | -
D-glucose transport via ABC system, periplasmatic | ATP [cytosol] + D-glucose [periplasm] + H2O [cytosol] → ADP [cytosol] + D-glucose [cytosol] + H+ [cytosol] + phosphate [cytosol] | several | 3.6.3.17 | - | -
D-glucose transport via PEP:Pyr PTS, periplasmatic | D-glucose [periplasm] + Phosphoenolpyruvate [cytosol] → D-Glucose 6-phosphate [cytosol] + Pyruvate [cytosol] | several | - | - | -
D-glucose transport in via proton symport, periplasmatic | D-glucose [periplasm] + H+ [periplasm] → D-glucose [cytosol] + H+ [cytosol] | several | - | - | -
L-glutamine diffusion extracellular to periplasm | L-glutamine [extracellular space] ⇌ L-glutamine [periplasm] | several | - | - | -
L-glutamine transport via ABC system, periplasmatic | ATP [cytosol] + L-glutamine [periplasm] + H2O [cytosol] → ADP [cytosol] + L-glutamine [cytosol] + H+ [cytosol] + phosphate [cytosol] | several | 3.6.3.21 | - | -
L-glutamate diffusion extracellular to periplasm | L-glutamate [extracellular space] ⇌ L-glutamate [periplasm] | several | - | - | -
L-glutamate transport via ABC system, periplasmatic | ATP [cytosol] + L-glutamate [periplasm] + H2O [cytosol] → ADP [cytosol] + L-glutamate [cytosol] + H+ [cytosol] + phosphate [cytosol] | several | 3.6.3.21 | - | -
L-glutamate transport via proton symport, reversible, periplasmatic | L-glutamate [periplasm] + H+ [periplasm] ⇌ L-glutamate [cytosol] + H+ [cytosol] | several | - | - | -
Glycyl-L-asparagine diffusion extracellular to periplasm | Glycyl-L-asparagine [extracellular space] ⇌ Glycyl-L-asparagine [periplasm] | several | - | - | -
Glycyl-L-asparagine transport via ABC system, periplasmatic | ATP [cytosol] + Glycyl-L-asparagine [periplasm] + H2O [cytosol] → ADP [cytosol] + Glycyl-L-asparagine [cytosol] + H+ [cytosol] + phosphate [cytosol] | several | - | - | -
Glycyl-L-aspartate diffusion extracellular to periplasm | Glycyl-L-aspartate [extracellular space] ⇌ Glycyl-L-aspartate [periplasm] | several | - | - | -
Glycyl-L-aspartate transport via ABC system, periplasmatic | ATP [cytosol] + Glycyl-L-aspartate [periplasm] + H2O [cytosol] → ADP [cytosol] + Glycyl-L-aspartate [cytosol] + H+ [cytosol] + phosphate [cytosol] | several | - | - | -
glycine betaine diffusion extracellular to periplasm | glycine betaine [extracellular space] ⇌ glycine betaine [periplasm] | several | - | - | -
Glycine betaine transport via ABC system, periplasmatic | ATP [cytosol] + glycine betaine [periplasm] + H2O [cytosol] → ADP [cytosol] + glycine betaine [cytosol] + H+ [cytosol] + phosphate [cytosol] | several | - | - | -
Glycerol 3-phosphate diffusion extracellular to periplasm | Glycerol 3-phosphate [extracellular space] ⇌ Glycerol 3-phosphate [periplasm] | several | - | - | -
sn-Glycerol 3-phosphate transport via ABC system, periplasmatic | ATP [cytosol] + Glycerol 3-phosphate [periplasm] + H2O [cytosol] → ADP [cytosol] + Glycerol 3-phosphate [cytosol] + H+ [cytosol] + phosphate [cytosol] | several | 3.6.3.20 | - | -
glycerol-3-phosphate transport in via proton symport irreversible, periplasmatic | Glycerol 3-phosphate [periplasm] + H+ [periplasm] → Glycerol 3-phosphate [cytosol] + H+ [cytosol] | several | - | - | -